One subsystem of Path2Models BMID000000142479, a genome-scale metabolic model of Escherichia coli NA114: 2 reactions and 3 genes.
The model assigns no subsystems; reactions are grouped by the KEGG pathway of their KEGG reaction, so a group may be only a fragment of its pathway. Arrows are two-way because the pipeline did not curate directions.

reaction | equation | compartment | EC | gene rule | PMID
Acetyl-CoA:acetyl-CoA C-acetyltransferase | CoA + acetoacetyl-CoA(4-) ⇌ 2 acetyl-CoA(4-) | intracellular | 2.3.1.16, 2.3.1.9 | ECNA114_2317 or ECNA114_2904 | -
(R)-3-Hydroxybutanoate:NAD+ oxidoreductase | (R)-3-hydroxybutanoate + NAD(+) ⇌ H(+) + NADH(2-) + acetoacetate | intracellular | 1.1.1.30 | MetaCyc_GI9U_2831_MONOMER | -

Subsystem: Synthesis and degradation of ketone bodies